One subsystem of Reed2003 - Genome-scale metabolic network of Escherichia coli (iJR904) (BioSystemsUM/MEWpy), a genome-scale metabolic model of Escherichia coli str. K-12 substr. MG1655: 82 reactions and 61 genes.
The model file names no subsystems; reactions are grouped by the subsystem or pathway that their identifiers have in BiGG, VMH, KEGG or MetaCyc, so a group may be only a fragment of its pathway.

- 4-Aminobutanoate [extraorganism] + H+ [extraorganism] -> 4-Aminobutanoate [cytosol] + H+ [cytosol]. 4-aminobutyrate transport in via proton symport, encoded by gabP [b2663].
- Acetoacetate [extraorganism] + H+ [extraorganism] <-> Acetoacetate [cytosol] + H+ [cytosol]. acetoacetate transport via proton symport, encoded by atoE [b2223].
- Acetaldehyde [extraorganism] <-> Acetaldehyde [cytosol]. acetaldehyde reversible transport, no gene assigned.
- N-Acetyl-D-mannosamine [extraorganism] + Phosphoenolpyruvate [cytosol] -> N-Acetyl-D-mannosamine 6-phosphate [cytosol] + Pyruvate [cytosol]. N-acetyl-D-mannosamine transport via PTS, encoded by ptsH [b2415] and ptsI [b2416] and manY [b1818] and manX [b1817] and manZ [b1819].
- H+ [extraorganism] + Pyruvate [extraorganism] <-> H+ [cytosol] + Pyruvate [cytosol]. pyruvate reversible transport via proton symport, no gene assigned.
- N-Acetylneuraminate [extraorganism] + H+ [extraorganism] -> N-Acetylneuraminate [cytosol] + H+ [cytosol]. N-acetylneuraminate proton symport, encoded by nanT [b3224].
- Acetate [extraorganism] + H+ [extraorganism] <-> Acetate [cytosol] + H+ [cytosol]. acetate reversible transport via proton symport, no gene assigned.
- Adenine [extraorganism] + H+ [extraorganism] <-> Adenine [cytosol] + H+ [cytosol]. adenine transport via proton symport (reversible), encoded by xanP [b3654].
- 2-Oxoglutarate [extraorganism] + H+ [extraorganism] <-> 2-Oxoglutarate [cytosol] + H+ [cytosol]. 2-oxoglutarate reversible transport via symport, encoded by kgtP [b2587].
- L-Alanine [extraorganism] + H+ [extraorganism] <-> L-Alanine [cytosol] + H+ [cytosol]. L-alanine reversible transport via proton symport, encoded by yaaJ [b0007] or cycA [b4208].
- L-Aspartate [extraorganism] + H+ [extraorganism] -> L-Aspartate [cytosol] + H+ [cytosol]. L-aspartate transport in via proton symport, encoded by gltP [b4077].
- L-Aspartate [extraorganism] + 2 H+ [extraorganism] -> L-Aspartate [cytosol] + 2 H+ [cytosol]. Aspartate transport via proton symport (2 H), encoded by dctA [b3528].
- L-Aspartate [extraorganism] + 3 H+ [extraorganism] -> L-Aspartate [cytosol] + 3 H+ [cytosol]. L-asparate transport via proton symport (3 H), encoded by dcuB [b4123] or dcuA [b4138].
- Butyrate (n-C4:0) [extraorganism] + H+ [extraorganism] <-> Butyrate (n-C4:0) [cytosol] + H+ [cytosol]. Butyrate transport via proton symport, reversible, encoded by atoE [b2223].
- 1,5-Diaminopentane [cytosol] + H+ [extraorganism] + L-Lysine [extraorganism] -> 1,5-Diaminopentane [extraorganism] + H+ [cytosol] + L-Lysine [cytosol]. Lysine/Cadaverine antiporter, encoded by cadB [b4132].
- H+ [extraorganism] + L-Lysine [extraorganism] <-> H+ [cytosol] + L-Lysine [cytosol]. L-lysine reversible transport via proton symport, encoded by lysP [b2156].
- ATP [cytosol] + Cob(I)alamin [extraorganism] + H2O [cytosol] -> ADP [cytosol] + Cob(I)alamin [cytosol] + H+ [cytosol] + Phosphate [cytosol]. Cob(1)alamin transport via ABC system (EC 3.6.3.33), encoded by btuD [b1709] and btuF [b0158] and btuB [b3966] and btuC [b1711].
- Choline [extraorganism] + H+ [extraorganism] <-> Choline [cytosol] + H+ [cytosol]. choline transport via proton symport, reversible, encoded by betT [b0314] or yeaV [b1801].
- CO2 [extraorganism] <-> CO2 [cytosol]. CO2 transporter via diffusion, no gene assigned.
- L-Carnitine [extraorganism] + gamma-butyrobetaine [cytosol] -> L-Carnitine [cytosol] + gamma-butyrobetaine [extraorganism]. Carnitine/butyrobetaine antiporter, encoded by caiT [b0040].
- Cytidine [extraorganism] + H+ [extraorganism] <-> Cytidine [cytosol] + H+ [cytosol]. cytidine transport in via proton symport, reversible, encoded by xapB [b2406].
- Deoxyadenosine [extraorganism] + H+ [extraorganism] -> Deoxyadenosine [cytosol] + H+ [cytosol]. deoxyadenosine transport in via proton symport, encoded by nupG [b2964] or nupC [b2393].
- meso-2,6-Diaminoheptanedioate [extraorganism] + ATP [cytosol] + H2O [cytosol] -> meso-2,6-Diaminoheptanedioate [cytosol] + ADP [cytosol] + H+ [cytosol] + Phosphate [cytosol]. M-diaminopimelic acid ABC transport, no gene assigned.
- Deoxycytidine [extraorganism] + H+ [extraorganism] -> Deoxycytidine [cytosol] + H+ [cytosol]. deoxycytidine transport in via proton symport, encoded by nupG [b2964] or nupC [b2393].
- Deoxyguanosine [extraorganism] + H+ [extraorganism] -> Deoxyguanosine [cytosol] + H+ [cytosol]. deoxyguanosine transport in via proton symport, encoded by nupG [b2964].
- Deoxyinosine [extraorganism] + H+ [extraorganism] -> Deoxyinosine [cytosol] + H+ [cytosol]. deoxyinosine transport in via proton symport, encoded by nupG [b2964].
- H+ [extraorganism] + D-Serine [extraorganism] <-> H+ [cytosol] + D-Serine [cytosol]. D-serine transport via proton symport, encoded by cycA [b4208].
- Deoxyuridine [extraorganism] + H+ [extraorganism] -> Deoxyuridine [cytosol] + H+ [cytosol]. deoxyuridine transport in via proton symport, encoded by nupG [b2964] or nupC [b2393].
- H+ [extraorganism] + D-Lactate [extraorganism] <-> H+ [cytosol] + D-Lactate [cytosol]. D-lactate transport via proton symport, encoded by glcA [b2975] or lldP [b3603].
- Ethanol [extraorganism] + H+ [extraorganism] <-> Ethanol [cytosol] + H+ [cytosol]. ethanol reversible transport via proton symport, no gene assigned.
- Formate [extraorganism] <-> Formate [cytosol]. formate transport via diffusion, encoded by focB [b2492] or focA [b0904].
- D-Fructose [extraorganism] + Phosphoenolpyruvate [cytosol] -> D-Fructose 6-phosphate [cytosol] + Pyruvate [cytosol]. Fructose transport via PEP:Pyr PTS (f6p generating), encoded by ptsH [b2415] and ptsI [b2416] and manY [b1818] and manZ [b1819] and manX [b1817].
- L-Fucose 1-phosphate [extraorganism] + 2 Phosphate [cytosol] -> L-Fucose 1-phosphate [cytosol] + 2 Phosphate [extraorganism]. Fucose 1-phosphate transport via phosphate antiport, encoded by uhpT [b3666].
- L-Fucose [extraorganism] + H+ [extraorganism] <-> L-Fucose [cytosol] + H+ [cytosol]. L-fucose transport via proton symport, encoded by fucP [b2801].
- Fumarate [extraorganism] + 2 H+ [extraorganism] -> Fumarate [cytosol] + 2 H+ [cytosol]. Fumarate transport via proton symport (2 H), encoded by dctA [b3528].
- Fumarate [extraorganism] + 3 H+ [extraorganism] -> Fumarate [cytosol] + 3 H+ [cytosol]. Fumarate transport via proton symport (3 H), encoded by dcuB [b4123] or dcuC [b0621] or dcuA [b4138].
- D-Glucose [extraorganism] + H+ [extraorganism] -> D-Glucose [cytosol] + H+ [cytosol]. D-glucose transport in via proton symport, encoded by galP [b2943].
- D-Glyceraldehyde [extraorganism] <-> D-Glyceraldehyde [cytosol]. Glyceraldehyde facilitated diffusion, encoded by glpF [b3927].
- Glycolate [extraorganism] + H+ [extraorganism] <-> Glycolate [cytosol] + H+ [cytosol]. glycolate transport via proton symport, reversible, encoded by lldP [b3603] or glcA [b2975].
- Glycerol [cytosol] <-> Glycerol [extraorganism]. glycerol transport via channel, encoded by glpF [b3927].
- Glycine [extraorganism] + H+ [extraorganism] <-> Glycine [cytosol] + H+ [cytosol]. glycine reversible transport via proton symport, encoded by yeaV [b1801] or cycA [b4208] or yaaJ [b0007].
- Guanosine [extraorganism] + H+ [extraorganism] -> Guanosine [cytosol] + H+ [cytosol]. guanosine transport in via proton symport, encoded by nupG [b2964].
- Guanine [extraorganism] <-> Guanine [cytosol]. Guanine transport, no gene assigned.
- Guanine [extraorganism] + H+ [extraorganism] -> Guanine [cytosol] + H+ [cytosol]. guanine transport in via proton symport, encoded by xanP [b3654].
- H2O [extraorganism] <-> H2O [cytosol]. H2O transport via diffusion, no gene assigned.
- Hypoxanthine [extraorganism] <-> Hypoxanthine [cytosol]. Hypoxanthine transport, no gene assigned.
- H+ [extraorganism] + L-Idonate [extraorganism] <-> H+ [cytosol] + L-Idonate [cytosol]. L-idonate transport via proton symport, reversible (EC 3.6.3), encoded by idnT [b4265].
- H+ [extraorganism] + Indole [extraorganism] <-> H+ [cytosol] + Indole [cytosol]. Indole transport via proton symport, reversible, encoded by mtr [b3161].
- H+ [extraorganism] + potassium [extraorganism] <-> H+ [cytosol] + potassium [cytosol]. potassium reversible transport  via proton symport, encoded by trkG [b1363] or trkH [b3849].
- H+ [extraorganism] + Lactose [extraorganism] <-> H+ [cytosol] + Lactose [cytosol]. Lactose transport via proton symport, encoded by lacY [b0343].
- H+ [extraorganism] + L-Lactate [extraorganism] <-> H+ [cytosol] + L-Lactate [cytosol]. L-lactate reversible transport via proton symport, encoded by lldP [b3603] or glcA [b2975].
- ATP [cytosol] + H2O [cytosol] + Maltopentaose [extraorganism] -> ADP [cytosol] + H+ [cytosol] + Maltopentaose [cytosol] + Phosphate [cytosol]. maltopentaose transport via ABC system, encoded by malK [b4035] and malG [b4032] and malF [b4033] and lamB [b4036] and malE [b4034].
- ATP [cytosol] + H2O [cytosol] + Maltotetraose [extraorganism] -> ADP [cytosol] + H+ [cytosol] + Maltotetraose [cytosol] + Phosphate [cytosol]. maltotetraose transport via ABC system (EC 3.6.3), encoded by malK [b4035] and malG [b4032] and malF [b4033] and lamB [b4036] and malE [b4034].
- 2 H+ [extraorganism] + L-Malate [extraorganism] -> 2 H+ [cytosol] + L-Malate [cytosol]. Malate transport via proton symport (2 H), encoded by dctA [b3528].
- 3 H+ [extraorganism] + L-Malate [extraorganism] -> 3 H+ [cytosol] + L-Malate [cytosol]. Malate transport via proton symport (3 H), encoded by dcuB [b4123] or dcuA [b4138].
- D-Mannose 6-phosphate [extraorganism] + 2 Phosphate [cytosol] -> D-Mannose 6-phosphate [cytosol] + 2 Phosphate [extraorganism]. Mannose-6-phosphate transport via phosphate antiport, encoded by uhpT [b3666].
- H+ [extraorganism] + Melibiose [extraorganism] -> H+ [cytosol] + Melibiose [cytosol]. melibiose transport in via symport, encoded by melB [b4120].
- Nicotinate [extraorganism] -> Nicotinate [cytosol]. Nicotinic acid uptake, no gene assigned.
- H+ [extraorganism] + Sodium [cytosol] <-> H+ [cytosol] + Sodium [extraorganism]. sodium proton antiporter (H:NA is 1:1), encoded by chaA [b1216].
- 3 H+ [extraorganism] + 2 Sodium [cytosol] -> 3 H+ [cytosol] + 2 Sodium [extraorganism]. sodium proton antiporter (H:NA is 1.5), encoded by nhaB [b1186].
- Ammonium [extraorganism] <-> Ammonium [cytosol]. ammonia reversible transport, encoded by amtB [b0451].
- NMN [extraorganism] -> NMN [cytosol]. NMN permease, encoded by pnuC [b0751].
- H2O [cytosol] + NMN [extraorganism] -> H+ [cytosol] + Nicotinamide [cytosol] + alpha-D-Ribose 5-phosphate [cytosol]. NMN transport via NMN glycohydrolase (EC 3.2.2.14), no gene assigned.
- O2 [extraorganism] <-> O2 [cytosol]. o2 transport (diffusion), no gene assigned.
- H+ [extraorganism] + Phosphate [extraorganism] <-> H+ [cytosol] + Phosphate [cytosol]. phosphate reversible transport via symport, encoded by pitA [b3493] or pitB [b2987].
- Sodium [extraorganism] + (R)-Pantothenate [extraorganism] -> Sodium [cytosol] + (R)-Pantothenate [cytosol]. Pantothenate sodium symporter, encoded by panF [b3258].
- H+ [extraorganism] + L-Proline [extraorganism] <-> H+ [cytosol] + L-Proline [cytosol]. L-proline reversible transport via proton symport, encoded by proP [b4111].
- Sodium [extraorganism] + L-Proline [extraorganism] -> Sodium [cytosol] + L-Proline [cytosol]. Na+/Proline-L symporter, encoded by putP [b1015].
- Ornithine [cytosol] + Putrescine [extraorganism] <-> Ornithine [extraorganism] + Putrescine [cytosol]. putrescine/ornithine antiporter, encoded by potE [b0692].
- H+ [extraorganism] + Putrescine [extraorganism] <-> H+ [cytosol] + Putrescine [cytosol]. putrescine transport in via proton symport, reversible, encoded by potE [b0692].
- Sodium [extraorganism] + L-Serine [extraorganism] -> Sodium [cytosol] + L-Serine [cytosol]. L-serine via sodium symport, encoded by sstT [b3089].
- H+ [extraorganism] + Thymidine [extraorganism] <-> H+ [cytosol] + Thymidine [cytosol]. thymidine transport in via proton symport, reversible, encoded by xapB [b2406].
- Sodium [extraorganism] + L-Threonine [extraorganism] -> Sodium [cytosol] + L-Threonine [cytosol]. L-threonine  via sodium symport, encoded by sstT [b3089].
- H+ [extraorganism] + Uracil [extraorganism] <-> H+ [cytosol] + Uracil [cytosol]. uracil transport in via proton symport, reversible, encoded by rutG [b1006].
- Urea [extraorganism] <-> Urea [cytosol]. Urea transport via facilitate diffusion, encoded by glpF [b3927].
- H+ [extraorganism] + Uridine [extraorganism] -> H+ [cytosol] + Uridine [cytosol]. uridine transport in via proton symport, encoded by nupG [b2964] or nupC [b2393].
- H+ [extraorganism] + Uridine [extraorganism] <-> H+ [cytosol] + Uridine [cytosol]. uridine transport in via proton symport, reversible, encoded by xapB [b2406].
- Xanthine [extraorganism] <-> Xanthine [cytosol]. xanthine reversible transport, no gene assigned.
- H+ [extraorganism] + Xanthosine [extraorganism] <-> H+ [cytosol] + Xanthosine [cytosol]. Xanthosine transport via proton symport, encoded by xapB [b2406].
- Citrate [extraorganism] + Succinate [cytosol] -> Citrate [cytosol] + Succinate [extraorganism]. Citrate transport via succinate antiport, encoded by citT [b0612].
- 2 H+ [extraorganism] + Succinate [extraorganism] -> 2 H+ [cytosol] + Succinate [cytosol]. succinate transport via proton symport (2 H), encoded by dctA [b3528].
- 3 H+ [extraorganism] + Succinate [extraorganism] -> 3 H+ [cytosol] + Succinate [cytosol]. Succintate transport via proton symport (3 H), encoded by dcuB [b4123] or dcuA [b4138].

Genes: gabP, atoE, ptsH, ptsI, manY, manX, manZ, nanT, xanP, kgtP, yaaJ, cycA, gltP, dctA, dcuB, dcuA, cadB, btuD, btuF, btuB, btuC, betT, yeaV, citT, caiT, xapB, nupG, nupC, glcA, lldP, focB, focA, uhpT, fucP, dcuC, galP, glpF, idnT, mtr, trkG, trkH, lacY, lysP, malK, malG, malF, lamB, malE, melB, chaA, nhaB, amtB, pnuC, pitA, pitB, panF, proP, putP, potE, sstT, rutG

Subsystem: Transport, extracellular